One subsystem of AGORA2 Enterococcus faecalis B4672, a genome-scale metabolic model of Enterococcus faecalis B4672, version 2.01: 3 reactions and 3 genes.

reaction | equation | compartment | EC | gene rule | PMID
Superoxide Dismutase | 2 H+ + 2 superoxide → Hydrogen peroxide + O2 | cytosol | 1.15.1.1 | SQO_RS06605 | -
hydrogen peroxide reductase (thioredoxin) | Hydrogen peroxide + Reduced thioredoxin → 2 H2O + Oxidized thioredoxin | cytosol | 1.11.1.7 | SQO_RS11270 | -
Hydrogen-Peroxide:Hydrogen-Peroxide Oxidoreductase Ec:1.11.1.6 | 2 Hydrogen peroxide → 2 H2O + O2 | cytosol | 1.11.1.6 | SQO_RS12185 | -

Subsystem: ROS detoxification